A KEGG organism pathway
Organism: Francisella tularensis subsp. holarctica FSC200 (Prokaryotes > Bacteria > other Gammaproteobacteria > Francisella)
Projected from a reference pathway through KEGG orthologs, so not all of it need apply to this organism.

## Genes
htpG (FTS_0263): heat shock protein 90 [K04079]
FTS_0545: tRNA-Met [K14230]
FTS_1666: tRNA-Met [K14230]
FTS_1768: tRNA-Met [K14230]
dnaK (FTS_1167): molecular chaperone DnaK [K04043]
groEL (FTS_1670): chaperonin GroEL [K04077; EC 5.6.1.7]

This pathway is Integrated stress response (ISR) signaling pathway - Francisella tularensis subsp. holarctica FSC200.
KEGG pathway fti04156
Class: Cellular Processes > Cell growth and death
